iGC535_Benzene (cristalzucsd/Nitrosomonaseuropaea): Nucleotide Salvage Pathway
Organism: an organism or community that the file does not name
65 reactions and 25 genes.
The model file names no subsystems; reactions are grouped by the subsystem or pathway that their identifiers have in BiGG, VMH, KEGG or MetaCyc, so a group may be only a fragment of its pathway.

1. Adenylate kinase (ADK1), EC 2.7.4.3
   AMP + ATP <=> 2 ADP  (cytosol)
   Genes: ALW85_RS10065

2. Adenine phosphoribosyltransferase (ADPT), EC 2.4.2.7, 2.4.2.8
   Adenine + 5-Phospho-alpha-D-ribose 1-diphosphate => AMP + Diphosphate  (cytosol)
   Genes: ALW85_RS00940

3. Cytidylate kinase (CMP) (CYTK1), EC 2.7.4.14, 2.7.4.25
   ATP + CMP <=> ADP + CDP  (cytosol)
   Genes: ALW85_RS10210

4. Nucleoside-diphosphate kinase (ATP:CDP) (NDPK3), EC 2.7.4.6
   ATP + CDP <=> ADP + CTP  (cytosol)
   Genes: ALW85_RS00760

5. Ribonucleoside triphosphate reductase  CTP (RNTR3), EC 1.17.4.2
   CTP + Reduced thioredoxin => DCTP + H2O + Oxidized thioredoxin  (cytosol)
   Genes: ALW85_RS05390

6. Nucleoside-diphosphate kinase (ATP:dCDP) (NDPK7), EC 2.7.4.6
   ATP + DCDP <=> ADP + DCTP  (cytosol)
   Genes: ALW85_RS00760

7. Nucleoside-triphosphatase (CTP) (NTP5), EC 3.6.1.15, 3.6.1.5
   CTP + H2O => CDP + H+ + Phosphate  (cytosol)
   Genes: ALW85_RS00440

8. Pyruvate kinase(4) (PYK4), EC 2.7.1.40
   CDP + H+ + Phosphoenolpyruvate => CTP + Pyruvate  (cytosol)
   Genes: ALW85_RS01715

9. Ribonucleoside-diphosphate reductase (CDP) (RNDR3), EC 1.17.4.1
   CDP + Reduced thioredoxin => DCDP + H2O + Oxidized thioredoxin  (cytosol)
   Genes: ALW85_RS12620 and ALW85_RS12625

10. Cytidylate kinase (dCMP) (CYTK2), EC 2.7.4.13, 2.7.4.14, 2.7.4.25
   ATP + DCMP <=> ADP + DCDP  (cytosol)
   Genes: ALW85_RS07450

11. Ribonucleoside-diphosphate reductase (CDP) (glutaredoxin) (RNDR3b)
   CDP + Glutaredoxin (reduced) => DCDP + Glutaredoxin (oxidized) + H2O  (cytosol)
   Genes: (ALW85_RS11555 and ALW85_RS12625) or (ALW85_RS09950 and ALW85_RS12625)

12. Deoxyguanylate kinase (dGMP:ATP) (DGK1), EC 2.7.4.12, 2.7.4.13, 2.7.4.8
   ATP + DGMP <=> ADP + DGDP  (cytosol)
   Genes: ALW85_RS11780

13. Nucleoside-diphosphate kinase (ATP:dGDP) (NDPK5), EC 2.7.4.6
   ATP + DGDP <=> ADP + DGTP  (cytosol)
   Genes: ALW85_RS00760

14. Guanylate kinase (GMP:ATP) (GK1), EC 2.7.4.8
   ATP + GMP <=> ADP + GDP  (cytosol)
   Genes: ALW85_RS11780

15. Nucleoside-diphosphate kinase (ATP:GDP) (NDPK1), EC 2.7.4.6
   ATP + GDP <=> ADP + GTP  (cytosol)
   Genes: ALW85_RS00760

16. Nucleoside-diphosphate kinase (ATP:UDP) (NDPK2), EC 2.7.4.6
   ATP + UDP <=> ADP + UTP  (cytosol)
   Genes: ALW85_RS00760

17. Nucleoside triphosphate pyrophosphorylase (utp) (NTPP8), EC 3.6.1.8, 3.6.1.9
   H2O + UTP => H+ + Diphosphate + UMP  (cytosol)
   Genes: ALW85_RS01465

18. UMP kinase (UMPK), EC 2.7.4.14, 2.7.4.22, 2.7.4.4
   ATP + UMP <=> ADP + UDP  (cytosol)
   Genes: ALW85_RS08930

19. 5'-nucleotidase (UMP) (NTD2), EC 3.1.3.5
   H2O + UMP => Phosphate + Uridine  (cytosol)
   Genes: ALW85_RS04970

20. Nicotinate-nucleotide adenylyltransferase (NNATr), EC 2.7.7.1, 2.7.7.18
   ATP + H+ + Nicotinate D-ribonucleotide => Deamino-NAD+ + Diphosphate  (cytosol)
   Genes: ALW85_RS01895

21. Ribonucleoside-diphosphate reductase (UDP) (RNDR4), EC 1.17.4.1
   Reduced thioredoxin + UDP => DUDP + H2O + Oxidized thioredoxin  (cytosol)
   Genes: ALW85_RS12620 and ALW85_RS12625

22. Uridylate kinase (dUMP) (URIDK2r), EC 2.7.4.13, 2.7.4.4, 2.7.4.9
   ATP + DUMP <=> ADP + DUDP  (cytosol)
   Genes: ALW85_RS11385

23. Nucleoside-diphosphate kinase (ATP:dUDP) (NDPK6), EC 2.7.4.6
   ATP + DUDP <=> ADP + DUTP  (cytosol)
   Genes: ALW85_RS00760

24. DUTP diphosphatase (DUTPDP), EC 3.6.1.-, 3.6.1.23, 3.6.1.9
   DUTP + H2O => DUMP + H+ + Diphosphate  (cytosol)
   Genes: ALW85_RS07650

25. Thymidylate synthase (TMDS), EC 2.1.1.45
   DUMP + 5,10-Methylenetetrahydrofolate => 7,8-Dihydrofolate + DTMP  (cytosol)
   Genes: ALW85_RS02995

26. DTMP kinase (DTMPK), EC 2.7.4.12, 2.7.4.13, 2.7.4.9
   ATP + DTMP <=> ADP + DTDP  (cytosol)
   Genes: ALW85_RS11385

27. Nucleoside-diphosphate kinase (ATP:dTDP) (NDPK4), EC 2.7.4.6
   ATP + DTDP <=> ADP + DTTP  (cytosol)
   Genes: ALW85_RS00760

28. Nucleoside triphosphate pyrophosphorylase (dttp) (NTPP7), EC 3.6.1.19, 3.6.1.9
   DTTP + H2O => DTMP + H+ + Diphosphate  (cytosol)
   Genes: ALW85_RS01880

29. 5'-nucleotidase (dTMP) (NTD5), EC 3.1.3.35, 3.1.3.5, 3.1.3.89
   DTMP + H2O => Phosphate + Thymidine  (cytosol)
   Genes: ALW85_RS04970

30. RE2954 (PYK6)
   DTDP + H+ + Phosphoenolpyruvate => DTTP + Pyruvate  (cytosol)
   Genes: ALW85_RS01715

31. 5'-nucleotidase (dUMP) (NTD1), EC 3.1.3.5, 3.1.3.89
   DUMP + H2O => Deoxyuridine + Phosphate  (cytosol)
   Genes: ALW85_RS04970

32. Ribonucleoside triphosphate reductase  ATP (RNTR1), EC 1.17.4.2
   ATP + Reduced thioredoxin => DATP + H2O + Oxidized thioredoxin  (cytosol)
   Genes: ALW85_RS05390

33. Nucleoside-diphosphate kinase (ATP:dADP) (NDPK8), EC 2.7.4.6
   ATP + DADP <=> ADP + DATP  (cytosol)
   Genes: ALW85_RS00760

34. Nucleoside triphosphate pyrophosphorylase (datp) (NTPP5), EC 3.6.1.19, 3.6.1.9
   DATP + H2O => DAMP + H+ + Diphosphate  (cytosol)
   Genes: ALW85_RS11770

35. Deoxyadenylate kinase (DADK), EC 2.7.4.11, 2.7.4.13, 2.7.4.3
   ATP + DAMP <=> ADP + DADP  (cytosol)
   Genes: ALW85_RS10065

36. 5'-nucleotidase (dAMP) (NTD6), EC 3.1.3.5, 3.1.3.89
   DAMP + H2O => Deoxyadenosine + Phosphate  (cytosol)
   Genes: ALW85_RS04970

37. Ribonucleoside triphosphate reductase  GTP (RNTR2), EC 1.17.4.2
   GTP + Reduced thioredoxin => DGTP + H2O + Oxidized thioredoxin  (cytosol)
   Genes: ALW85_RS05390

38. Adentylate kinase (GTP) (ADK3), EC 2.7.4.10, 2.7.4.4
   AMP + GTP <=> ADP + GDP  (cytosol)
   Genes: ALW85_RS10065

39. Adentylate kinase (ITP) (ADK4)
   AMP + ITP <=> ADP + IDP  (cytosol)
   Genes: ALW85_RS10065

40. ADPribose diphosphatase (ADPRDP), EC 3.6.1.13
   ADPribose + H2O => AMP + 2 H+ + Alpha-D-Ribose 5-phosphate  (cytosol)
   Genes: ALW85_RS12885

41. Ap4A synthetase (AP4AS), EC 2.7.7
   2 ATP + H+ => P1,P4-Bis(5'-adenosyl) tetraphosphate + Diphosphate  (cytosol)
   Genes: ALW85_RS12280

42. Ap4A hydrolase (AP4AH), EC 3.6.1.41
   P1,P4-Bis(5'-adenosyl) tetraphosphate + H2O => 2 ADP + 2 H+  (cytosol)
   Genes: ALW85_RS03220

43. Ap5A hydrolase (AP5AH), EC 3.6.1.61
   P1,P5-Bis(5'-adenosyl) pentaphosphate + H2O => ADP + ATP + 2 H+  (cytosol)
   Genes: ALW85_RS03220

44. Gp4G hydrolase (GP4GH)
   P1,P4-Bis(5'-guanosyl) tetraphosphate + H2O => 2 GDP + 2 H+  (cytosol)
   Genes: ALW85_RS03220

45. 5'-nucleotidase (dCMP) (NTD3), EC 3.1.3.5, 3.1.3.89
   DCMP + H2O => Deoxycytidine + Phosphate  (cytosol)
   Genes: ALW85_RS04970

46. 5'-nucleotidase (CMP) (NTD4), EC 3.1.3.5, 3.1.3.91
   CMP + H2O => Cytidine + Phosphate  (cytosol)
   Genes: ALW85_RS04970

47. 5'-nucleotidase (AMP) (NTD7), EC 3.1.3.5
   AMP + H2O => Adenosine + Phosphate  (cytosol)
   Genes: ALW85_RS04970

48. Adenosine kinase (ADNK1), EC 2.7.1.20, 2.7.1.74
   Adenosine + ATP => ADP + AMP + H+  (cytosol)
   Genes: ALW85_RS10065

49. 5'-nucleotidase (dGMP) (NTD8), EC 3.1.3.5, 3.1.3.89
   DGMP + H2O => Deoxyguanosine + Phosphate  (cytosol)
   Genes: ALW85_RS04970

50. 5'-nucleotidase (GMP) (NTD9), EC 3.1.3.5
   GMP + H2O => Guanosine + Phosphate  (cytosol)
   Genes: ALW85_RS04970

51. Nucleoside-triphosphatase (ITP) (NTP10), EC 3.6.1, 3.6.1.5
   H2O + ITP => H+ + IDP + Phosphate  (cytosol)
   Genes: ALW85_RS00440

52. Nucleoside-triphosphatase (GTP) (NTP3), EC 3.6.1.15, 3.6.1.5, 3.6.5.1
   GTP + H2O => GDP + H+ + Phosphate  (cytosol)
   Genes: ALW85_RS00440

53. Nucleoside triphosphate pyrophosphorylase (ditp) (NTPP10), EC 3.6.1.-, 3.6.1.66
   DITP(4-) + H2O => DIMP C10H12N4O7P + H+ + Diphosphate  (cytosol)
   Genes: ALW85_RS01465

54. 5'-nucleotidase (dIMP) (NTD12)
   DIMP C10H12N4O7P + H2O => Deoxyinosine + Phosphate  (cytosol)
   Genes: ALW85_RS04970

55. Nucleoside triphosphate pyrophosphorylase (xtp) (NTPP11), EC 3.6.1.-, 3.6.1.66
   H2O + XTP => H+ + Diphosphate + Xanthosine 5'-phosphate  (cytosol)
   Genes: ALW85_RS01465

56. 5'-nucleotidase (XMP) (NTD10), EC 3.1.3.5
   H2O + Xanthosine 5'-phosphate => Phosphate + Xanthosine  (cytosol)
   Genes: ALW85_RS04970

57. Nucleoside triphosphate pyrophosphorylase (itp) (NTPP9), EC 3.6.1.-, 3.6.1.8, 3.6.1.9
   H2O + ITP => H+ + IMP + Diphosphate  (cytosol)
   Genes: ALW85_RS01465

58. 5'-nucleotidase (IMP) (NTD11), EC 3.1.3.5, 3.1.3.99
   H2O + IMP => Inosine + Phosphate  (cytosol)
   Genes: ALW85_RS04970

59. Pyruvate kinase(2) (PYK2), EC 2.7.1.40
   H+ + Phosphoenolpyruvate + UDP => Pyruvate + UTP  (cytosol)
   Genes: ALW85_RS01715

60. Pyruvate kinase(3) (PYK3), EC 2.7.1.40
   GDP + H+ + Phosphoenolpyruvate => GTP + Pyruvate  (cytosol)
   Genes: ALW85_RS01715

61. Ribonucleoside-diphosphate reductase (ADP) (RNDR1), EC 1.17.4.1
   ADP + Reduced thioredoxin => DADP + H2O + Oxidized thioredoxin  (cytosol)
   Genes: ALW85_RS12620 and ALW85_RS12625

62. Ribonucleoside-diphosphate reductase (ADP) (glutaredoxin) (RNDR1b)
   ADP + Glutaredoxin (reduced) => DADP + Glutaredoxin (oxidized) + H2O  (cytosol)
   Genes: (ALW85_RS11555 and ALW85_RS12625) or (ALW85_RS09950 and ALW85_RS12625)

63. Ribonucleoside-diphosphate reductase (GDP) (RNDR2), EC 1.17.4.1
   GDP + Reduced thioredoxin => DGDP + H2O + Oxidized thioredoxin  (cytosol)
   Genes: ALW85_RS12620 and ALW85_RS12625

64. Ribonucleoside-diphosphate reductase (GDP) (glutaredoxin) (RNDR2b)
   GDP + Glutaredoxin (reduced) => DGDP + Glutaredoxin (oxidized) + H2O  (cytosol)
   Genes: (ALW85_RS11555 and ALW85_RS12625) or (ALW85_RS09950 and ALW85_RS12625)

65. Ribonucleoside-diphosphate reductase (UDP) (glutaredoxin) (RNDR4b)
   Glutaredoxin (reduced) + UDP => DUDP + Glutaredoxin (oxidized) + H2O  (cytosol)
   Genes: (ALW85_RS11555 and ALW85_RS12625) or (ALW85_RS09950 and ALW85_RS12625)